Transport, periplasmatic in Escherichia coli KTE95 (part 6 of 6)
Subsystem of AGORA2 Escherichia coli KTE95, a genome-scale metabolic model of Escherichia coli KTE95, version 2.01. It holds 1134 reactions.

- SCH 488128 [extracellular space] ⇌ SCH 488128 [periplasm]. SCH 488128 diffusion extracellular to periplasm, no gene assigned.
- H+ [periplasm] + SCH 488128 [periplasm] → H+ [cytosol] + SCH 488128 [cytosol]. Glucuronate transport in via proton symport SCH 488128, periplasmatic, no gene assigned.
- SCH 57871 Glucuronide [extracellular space] ⇌ SCH 57871 Glucuronide [periplasm]. SCH 57871 Glucuronide diffusion extracellular to periplasm, no gene assigned.
- H+ [periplasm] + SCH 57871 Glucuronide [periplasm] → H+ [cytosol] + SCH 57871 Glucuronide [cytosol]. Glucuronate transport in via proton symport SCH 57871 Glucuronide, periplasmatic, no gene assigned.
- SCH 57871 [cytosol] → SCH 57871 [periplasm]. beta-glucuronidase reaction product export SCH 57871, periplasmatic, no gene assigned.
- SCH 57871 [extracellular space] ⇌ SCH 57871 [periplasm]. SCH 57871 diffusion extracellular to periplasm, no gene assigned.
- D-serine [extracellular space] ⇌ D-serine [periplasm]. D-serine diffusion extracellular to periplasm, no gene assigned.
- H+ [periplasm] + D-serine [periplasm] ⇌ H+ [cytosol] + D-serine [cytosol]. d_Serine transport via proton symport, periplasmatic, no gene assigned.
- L-serine [extracellular space] ⇌ L-serine [periplasm]. L-serine diffusion extracellular to periplasm, no gene assigned.
- H+ [periplasm] + L-serine [periplasm] ⇌ H+ [cytosol] + L-serine [cytosol]. L-serine reversible transport via proton symport, periplasmatic, no gene assigned.
- Nw 1689 Acyl Glucuronide [extracellular space] ⇌ Nw 1689 Acyl Glucuronide [periplasm]. Nw 1689 Acyl Glucuronide diffusion extracellular to periplasm, no gene assigned.
- H+ [periplasm] + Nw 1689 Acyl Glucuronide [periplasm] → H+ [cytosol] + Nw 1689 Acyl Glucuronide [cytosol]. Glucuronate transport in via proton symport Nw 1689 Acyl Glucuronide, periplasmatic, no gene assigned.
- Nw 1689 (N-Dealkylated Safinamide) [cytosol] → Nw 1689 (N-Dealkylated Safinamide) [periplasm]. beta-glucuronidase reaction product export Nw 1689 (N-Dealkylated Safinamide), periplasmatic, no gene assigned.
- Nw 1689 (N-Dealkylated Safinamide) [extracellular space] ⇌ Nw 1689 (N-Dealkylated Safinamide) [periplasm]. Nw 1689 (N-Dealkylated Safinamide) diffusion extracellular to periplasm, no gene assigned.
- Sulfathiazole Glucuronide [extracellular space] ⇌ Sulfathiazole Glucuronide [periplasm]. Sulfathiazole Glucuronide diffusion extracellular to periplasm, no gene assigned.
- H+ [periplasm] + Sulfathiazole Glucuronide [periplasm] → H+ [cytosol] + Sulfathiazole Glucuronide [cytosol]. Glucuronate transport in via proton symport Sulfathiazole Glucuronide, periplasmatic, no gene assigned.
- Sulfathiazole [cytosol] → Sulfathiazole [periplasm]. beta-glucuronidase reaction product export Sulfathiazole, periplasmatic, no gene assigned.
- Sulfathiazole [extracellular space] ⇌ Sulfathiazole [periplasm]. Sulfathiazole diffusion extracellular to periplasm, no gene assigned.
- Siroheme [extracellular space] ⇌ Siroheme [periplasm]. Siroheme diffusion extracellular to periplasm, no gene assigned.
- ATP [cytosol] + H2O [cytosol] + Siroheme [periplasm] → ADP [cytosol] + H+ [cytosol] + phosphate [cytosol] + Siroheme [cytosol]. Siroheme transport via ABC system, periplasmatic, no gene assigned.
- simvastatin-acyl-glucuronide [extracellular space] ⇌ simvastatin-acyl-glucuronide [periplasm]. simvastatin-acyl-glucuronide diffusion extracellular to periplasm, no gene assigned.
- H+ [periplasm] + simvastatin-acyl-glucuronide [periplasm] → H+ [cytosol] + simvastatin-acyl-glucuronide [cytosol]. Glucuronate transport in via proton symport simvastatin-acyl-glucuronide, periplasmatic, no gene assigned.
- 2-Sulfamoylacetylphenol Glucuronide [extracellular space] ⇌ 2-Sulfamoylacetylphenol Glucuronide [periplasm]. 2-Sulfamoylacetylphenol Glucuronide diffusion extracellular to periplasm, no gene assigned.
- H+ [periplasm] + 2-Sulfamoylacetylphenol Glucuronide [periplasm] → H+ [cytosol] + 2-Sulfamoylacetylphenol Glucuronide [cytosol]. Glucuronate transport in via proton symport 2-Sulfamoylacetylphenol Glucuronide, periplasmatic, no gene assigned.
- 2-Sulfamoylacetylphenol [cytosol] → 2-Sulfamoylacetylphenol [periplasm]. beta-glucuronidase reaction product export 2-Sulfamoylacetylphenol, periplasmatic, no gene assigned.
- 2-Sulfamoylacetylphenol [extracellular space] ⇌ 2-Sulfamoylacetylphenol [periplasm]. 2-Sulfamoylacetylphenol diffusion extracellular to periplasm, no gene assigned.
- simvastatin dihydroxy acid form [cytosol] → simvastatin dihydroxy acid form [periplasm]. beta-glucuronidase reaction product export simvastatin dihydroxy acid form, periplasmatic, no gene assigned.
- simvastatin dihydroxy acid form [extracellular space] ⇌ simvastatin dihydroxy acid form [periplasm]. simvastatin dihydroxy acid form diffusion extracellular to periplasm, no gene assigned.
- SN38 glucuronide [extracellular space] ⇌ SN38 glucuronide [periplasm]. SN38 glucuronide diffusion extracellular to periplasm, no gene assigned.
- H+ [periplasm] + SN38 glucuronide [periplasm] → H+ [cytosol] + SN38 glucuronide [cytosol]. Glucuronate transport in via proton symport SN38 glucuronide, periplasmatic, no gene assigned.
- SN-38 [cytosol] → SN-38 [periplasm]. beta-glucuronidase reaction product export SN-38 (active metabolite of irinotecan), periplasmatic, no gene assigned.
- SN-38 [extracellular space] ⇌ SN-38 [periplasm]. SN-38 diffusion extracellular to periplasm, no gene assigned.
- sulfate [extracellular space] ⇌ sulfate [periplasm]. sulfate diffusion extracellular to periplasm, no gene assigned.
- H+ [periplasm] + sulfate [periplasm] ⇌ H+ [cytosol] + sulfate [cytosol]. sulfate transport in via proton symport, periplasmatic, no gene assigned.
- ATP [cytosol] + H2O [cytosol] + sulfate [periplasm] → ADP [cytosol] + H+ [cytosol] + phosphate [cytosol] + sulfate [cytosol]. sulfate transport via ABC system, periplasmatic (EC 3.6.3.25), no gene assigned.
- Spermidine [extracellular space] ⇌ Spermidine [periplasm]. Spermidine diffusion extracellular to periplasm, no gene assigned.
- ATP [cytosol] + H2O [cytosol] + Spermidine [periplasm] → ADP [cytosol] + H+ [cytosol] + phosphate [cytosol] + Spermidine [cytosol]. spermidine transport via ABC system, periplasmatic (EC 3.6.3.31), no gene assigned.
- Sulfinpyrazone Glucuronide [extracellular space] ⇌ Sulfinpyrazone Glucuronide [periplasm]. Sulfinpyrazone Glucuronide diffusion extracellular to periplasm, no gene assigned.
- H+ [periplasm] + Sulfinpyrazone Glucuronide [periplasm] → H+ [cytosol] + Sulfinpyrazone Glucuronide [cytosol]. Glucuronate transport in via proton symport Sulfinpyrazone Glucuronide, periplasmatic, no gene assigned.
- Sulfinpyrazone Sulfone Glucuronide [extracellular space] ⇌ Sulfinpyrazone Sulfone Glucuronide [periplasm]. Sulfinpyrazone Sulfone Glucuronide diffusion extracellular to periplasm, no gene assigned.
- H+ [periplasm] + Sulfinpyrazone Sulfone Glucuronide [periplasm] → H+ [cytosol] + Sulfinpyrazone Sulfone Glucuronide [cytosol]. Glucuronate transport in via proton symport Sulfinpyrazone Sulfone Glucuronide, periplasmatic, no gene assigned.
- Sulfinpyrazone Sulfone [cytosol] → Sulfinpyrazone Sulfone [periplasm]. beta-glucuronidase reaction product export Sulfinpyrazone Sulfone, periplasmatic, no gene assigned.
- Sulfinpyrazone Sulfone [extracellular space] ⇌ Sulfinpyrazone Sulfone [periplasm]. Sulfinpyrazone Sulfone diffusion extracellular to periplasm, no gene assigned.
- Sulfinpyrazone [cytosol] → Sulfinpyrazone [periplasm]. beta-glucuronidase reaction product export Sulfinpyrazone, periplasmatic, no gene assigned.
- Sulfinpyrazone [extracellular space] ⇌ Sulfinpyrazone [periplasm]. Sulfinpyrazone diffusion extracellular to periplasm, no gene assigned.
- Sitagliptin M3 (Ether Glucuronide Conjugate Of A Hydroxylated Derivative) [extracellular space] ⇌ Sitagliptin M3 (Ether Glucuronide Conjugate Of A Hydroxylated Derivative) [periplasm]. Sitagliptin M3 (Ether Glucuronide Conjugate Of A Hydroxylated Derivative) diffusion extracellular to periplasm, no gene assigned.
- H+ [periplasm] + Sitagliptin M3 (Ether Glucuronide Conjugate Of A Hydroxylated Derivative) [periplasm] → H+ [cytosol] + Sitagliptin M3 (Ether Glucuronide Conjugate Of A Hydroxylated Derivative) [cytosol]. Glucuronate transport in via proton symport Sitagliptin M3 (Ether Glucuronide Conjugate Of A Hydroxylated Derivative), periplasm... <Preview truncated at 128 characters>, no gene assigned.
- Sitagliptin M4 (N-Carbomyl Glucuronide Conjugate) [extracellular space] ⇌ Sitagliptin M4 (N-Carbomyl Glucuronide Conjugate) [periplasm]. Sitagliptin M4 (N-Carbomyl Glucuronide Conjugate) diffusion extracellular to periplasm, no gene assigned.
- H+ [periplasm] + Sitagliptin M4 (N-Carbomyl Glucuronide Conjugate) [periplasm] → H+ [cytosol] + Sitagliptin M4 (N-Carbomyl Glucuronide Conjugate) [cytosol]. Glucuronate transport in via proton symport Sitagliptin M4 (N-Carbomyl Glucuronide Conjugate), periplasmatic, no gene assigned.
- Sitagliptin [cytosol] → Sitagliptin [periplasm]. beta-glucuronidase reaction product export Sitagliptin, periplasmatic, no gene assigned.
- Sitagliptin [extracellular space] ⇌ Sitagliptin [periplasm]. Sitagliptin diffusion extracellular to periplasm, no gene assigned.
- Sucrose [extracellular space] ⇌ Sucrose [periplasm]. Sucrose diffusion extracellular to periplasm, no gene assigned.
- Phosphoenolpyruvate [cytosol] + Sucrose [periplasm] → Pyruvate [cytosol] + Sucrose 6-phosphate [cytosol]. sucrose transport via PEP:Pyr PTS, periplasmatic, no gene assigned.
- sulfoacetate [extracellular space] ⇌ sulfoacetate [periplasm]. sulfoacetate diffusion extracellular to periplasm, no gene assigned.
- ATP [cytosol] + H2O [cytosol] + sulfoacetate [periplasm] → ADP [cytosol] + H+ [cytosol] + phosphate [cytosol] + sulfoacetate [cytosol]. sulfoacetate transport via ABC system, periplasmatic, no gene assigned.
- S-4-Hydroxywarfarin Glucuronate [extracellular space] ⇌ S-4-Hydroxywarfarin Glucuronate [periplasm]. S-4-Hydroxywarfarin Glucuronate diffusion extracellular to periplasm, no gene assigned.
- S-4-Hydroxywarfarin Glucuronate [periplasm] + H+ [periplasm] → S-4-Hydroxywarfarin Glucuronate [cytosol] + H+ [cytosol]. Glucuronate transport in via proton symport S-4-Hydroxywarfarin Glucuronate, periplasmatic, no gene assigned.
- S-4-Hydroxywarfarin [cytosol] → S-4-Hydroxywarfarin [periplasm]. beta-glucuronidase reaction product export S-4-Hydroxywarfarin, periplasmatic, no gene assigned.
- S-4-Hydroxywarfarin [extracellular space] ⇌ S-4-Hydroxywarfarin [periplasm]. S-4-Hydroxywarfarin diffusion extracellular to periplasm, no gene assigned.
- S-6-Hydroxywarfarin Glucuronate [extracellular space] ⇌ S-6-Hydroxywarfarin Glucuronate [periplasm]. S-6-Hydroxywarfarin Glucuronate diffusion extracellular to periplasm, no gene assigned.
- S-6-Hydroxywarfarin Glucuronate [periplasm] + H+ [periplasm] → S-6-Hydroxywarfarin Glucuronate [cytosol] + H+ [cytosol]. Glucuronate transport in via proton symport S-6-Hydroxywarfarin Glucuronate, periplasmatic, no gene assigned.
- S-6-Hydroxywarfarin [cytosol] → S-6-Hydroxywarfarin [periplasm]. beta-glucuronidase reaction product export S-6-Hydroxywarfarin, periplasmatic, no gene assigned.
- S-6-Hydroxywarfarin [extracellular space] ⇌ S-6-Hydroxywarfarin [periplasm]. S-6-Hydroxywarfarin diffusion extracellular to periplasm, no gene assigned.
- D-Tagaturonate [extracellular space] ⇌ D-Tagaturonate [periplasm]. D-Tagaturonate diffusion extracellular to periplasm, no gene assigned.
- ATP [cytosol] + H2O [cytosol] + D-Tagaturonate [periplasm] → ADP [cytosol] + H+ [cytosol] + phosphate [cytosol] + D-Tagaturonate [cytosol]. D-Tagaturonate transport via ABC system, periplasmatic, no gene assigned.
- N-(2-Methyl-3-Chlorophenyl)-Anthranilic Acid [extracellular space] ⇌ N-(2-Methyl-3-Chlorophenyl)-Anthranilic Acid [periplasm]. N-(2-Methyl-3-Chlorophenyl)-Anthranilic Acid diffusion extracellular to periplasm, no gene assigned.
- H+ [periplasm] + N-(2-Methyl-3-Chlorophenyl)-Anthranilic Acid [periplasm] → H+ [cytosol] + N-(2-Methyl-3-Chlorophenyl)-Anthranilic Acid [cytosol]. Glucuronate transport in via proton symport N-(2-Methyl-3-Chlorophenyl)-Anthranilic Acid, periplasmatic, no gene assigned.
- Taurine [extracellular space] ⇌ Taurine [periplasm]. Taurine diffusion extracellular to periplasm, no gene assigned.
- ATP [cytosol] + H2O [cytosol] + Taurine [periplasm] → ADP [cytosol] + H+ [cytosol] + phosphate [cytosol] + Taurine [cytosol]. taurine transport via ABC system, periplasmatic (EC 3.6.3.36), no gene assigned.
- taurocholate [extracellular space] ⇌ taurocholate [periplasm]. Taurocholate diffusion extracellular to periplasm, no gene assigned.
- taurochenodeoxycholate [extracellular space] ⇌ taurochenodeoxycholate [periplasm]. taurochenodeoxycholate diffusion extracellular to periplasm, no gene assigned.
- Taurodeoxycholic acid [extracellular space] ⇌ Taurodeoxycholic acid [periplasm]. Taurodeoxycholic acid diffusion extracellular to periplasm, no gene assigned.
- Troglitazone Glucuronide [extracellular space] ⇌ Troglitazone Glucuronide [periplasm]. Troglitazone Glucuronide diffusion extracellular to periplasm, no gene assigned.
- H+ [periplasm] + Troglitazone Glucuronide [periplasm] → H+ [cytosol] + Troglitazone Glucuronide [cytosol]. Glucuronate transport in via proton symport Troglitazone Glucuronide, periplasmatic, no gene assigned.
- Troglitazone [cytosol] → Troglitazone [periplasm]. beta-glucuronidase reaction product export Troglitazone, periplasmatic, no gene assigned.
- Troglitazone [extracellular space] ⇌ Troglitazone [periplasm]. Troglitazone diffusion extracellular to periplasm, no gene assigned.
- 5,6,7,8-Tetrahydrofolate [cytosol] → 5,6,7,8-Tetrahydrofolate [periplasm]. Tetrahydrofolate secretion, periplasmatic, no gene assigned.
- 5,6,7,8-Tetrahydrofolate [extracellular space] ⇌ 5,6,7,8-Tetrahydrofolate [periplasm]. 5,6,7,8-Tetrahydrofolate diffusion extracellular to periplasm, no gene assigned.
- Thiamin [extracellular space] ⇌ Thiamin [periplasm]. Thiamin diffusion extracellular to periplasm, no gene assigned.
- ATP [cytosol] + H2O [cytosol] + Thiamin [periplasm] → ADP [cytosol] + H+ [cytosol] + phosphate [cytosol] + Thiamin [cytosol]. thiamine transport via ABC system, periplasmatic, no gene assigned.
- Thiamin [cytosol] → Thiamin [periplasm]. Thiamine export via diffusion, periplasmatic, no gene assigned.
- L-threonine [extracellular space] ⇌ L-threonine [periplasm]. L-threonine diffusion extracellular to periplasm, no gene assigned.
- H+ [periplasm] + L-threonine [periplasm] ⇌ H+ [cytosol] + L-threonine [cytosol]. L-threonine reversible transport via proton symport, periplasmatic, no gene assigned.
- thiomethyl-sulphoxide-conjugate-acetaminophen [cytosol] → thiomethyl-sulphoxide-conjugate-acetaminophen [periplasm]. beta-glucuronidase reaction product export thiomethyl-sulphoxide-conjugate-acetaminophen, periplasmatic, no gene assigned.
- thiomethyl-sulphoxide-conjugate-acetaminophen [extracellular space] ⇌ thiomethyl-sulphoxide-conjugate-acetaminophen [periplasm]. thiomethyl-sulphoxide-conjugate-acetaminophen diffusion extracellular to periplasm, no gene assigned.
- Thymidine [extracellular space] ⇌ Thymidine [periplasm]. Thymidine diffusion extracellular to periplasm, no gene assigned.
- H+ [periplasm] + Thymidine [periplasm] ⇌ H+ [cytosol] + Thymidine [cytosol]. Thymidine Transport in via Proton Symport Reversible, periplasmatic, no gene assigned.
- Sodium [periplasm] + Thymidine [periplasm] → Sodium [cytosol] + Thymidine [cytosol]. Thymidine Transport in via Sodium Symport, periplasmatic, no gene assigned.
- Tolfenamic Acid 1A [cytosol] → Tolfenamic Acid 1A [periplasm]. beta-glucuronidase reaction product export Tolfenamic Acid 1A, periplasmatic, no gene assigned.
- Tolfenamic Acid 1A [extracellular space] ⇌ Tolfenamic Acid 1A [periplasm]. Tolfenamic Acid 1A diffusion extracellular to periplasm, no gene assigned.
- Tolfenamic Acid 1B [cytosol] → Tolfenamic Acid 1B [periplasm]. beta-glucuronidase reaction product export Tolfenamic Acid 1B, periplasmatic, no gene assigned.
- Tolfenamic Acid 1B [extracellular space] ⇌ Tolfenamic Acid 1B [periplasm]. Tolfenamic Acid 1B diffusion extracellular to periplasm, no gene assigned.
- Tolfenamic Acid 1X [cytosol] → Tolfenamic Acid 1X [periplasm]. beta-glucuronidase reaction product export Tolfenamic Acid 1X, periplasmatic, no gene assigned.
- Tolfenamic Acid 1X [extracellular space] ⇌ Tolfenamic Acid 1X [periplasm]. Tolfenamic Acid 1X diffusion extracellular to periplasm, no gene assigned.
- Tolfenamic Acid 2A [cytosol] → Tolfenamic Acid 2A [periplasm]. beta-glucuronidase reaction product export Tolfenamic Acid 2A, periplasmatic, no gene assigned.
- Tolfenamic Acid 2A [extracellular space] ⇌ Tolfenamic Acid 2A [periplasm]. Tolfenamic Acid 2A diffusion extracellular to periplasm, no gene assigned.
- Tolfenamic Acid 2 [cytosol] → Tolfenamic Acid 2 [periplasm]. beta-glucuronidase reaction product export Tolfenamic Acid 2, periplasmatic, no gene assigned.
- Tolfenamic Acid 2 [extracellular space] ⇌ Tolfenamic Acid 2 [periplasm]. Tolfenamic Acid 2 diffusion extracellular to periplasm, no gene assigned.
- Tolfenamic Acid 3 [cytosol] → Tolfenamic Acid 3 [periplasm]. beta-glucuronidase reaction product export Tolfenamic Acid 3, periplasmatic, no gene assigned.
- Tolfenamic Acid 3 [extracellular space] ⇌ Tolfenamic Acid 3 [periplasm]. Tolfenamic Acid 3 diffusion extracellular to periplasm, no gene assigned.
- Tolfenamic Acid 4 [cytosol] → Tolfenamic Acid 4 [periplasm]. beta-glucuronidase reaction product export Tolfenamic Acid 4, periplasmatic, no gene assigned.
- Tolfenamic Acid 4 [extracellular space] ⇌ Tolfenamic Acid 4 [periplasm]. Tolfenamic Acid 4 diffusion extracellular to periplasm, no gene assigned.
- N-(2-Hydroxymethyl-3-Chlorophenyl)-Anthranilic Acid [extracellular space] ⇌ N-(2-Hydroxymethyl-3-Chlorophenyl)-Anthranilic Acid [periplasm]. N-(2-Hydroxymethyl-3-Chlorophenyl)-Anthranilic Acid  diffusion extracellular to periplasm, no gene assigned.
- H+ [periplasm] + N-(2-Hydroxymethyl-3-Chlorophenyl)-Anthranilic Acid [periplasm] → H+ [cytosol] + N-(2-Hydroxymethyl-3-Chlorophenyl)-Anthranilic Acid [cytosol]. Glucuronate transport in via proton symport N-(2-Hydroxymethyl-3-Chlorophenyl)-Anthranilic Acid, periplasmatic, no gene assigned.
- N-(2-Hydroxymethyl-3-Chloro-4-Hydroxyphenyl)-Anthranilic Acid [extracellular space] ⇌ N-(2-Hydroxymethyl-3-Chloro-4-Hydroxyphenyl)-Anthranilic Acid [periplasm]. N-(2-Hydroxymethyl-3-Chloro-4-Hydroxyphenyl)-Anthranilic Acid  diffusion extracellular to periplasm, no gene assigned.
- H+ [periplasm] + N-(2-Hydroxymethyl-3-Chloro-4-Hydroxyphenyl)-Anthranilic Acid [periplasm] → H+ [cytosol] + N-(2-Hydroxymethyl-3-Chloro-4-Hydroxyphenyl)-Anthranilic Acid [cytosol]. Glucuronate transport in via proton symport N-(2-Hydroxymethyl-3-Chloro-4-Hydroxyphenyl)-Anthranilic Acid, periplasmatic, no gene assigned.
- N-(2-Formyl-3-Chlorophenyl) Anthranilic Acid [extracellular space] ⇌ N-(2-Formyl-3-Chlorophenyl) Anthranilic Acid [periplasm]. N-(2-Formyl-3-Chlorophenyl) Anthranilic Acid  diffusion extracellular to periplasm, no gene assigned.
- H+ [periplasm] + N-(2-Formyl-3-Chlorophenyl) Anthranilic Acid [periplasm] → H+ [cytosol] + N-(2-Formyl-3-Chlorophenyl) Anthranilic Acid [cytosol]. Glucuronate transport in via proton symport N-(2-Formyl-3-Chlorophenyl) Anthranilic Acid, periplasmatic, no gene assigned.
- Tolfenamic Acid M4A [extracellular space] ⇌ Tolfenamic Acid M4A [periplasm]. Tolfenamic Acid M4A diffusion extracellular to periplasm, no gene assigned.
- H+ [periplasm] + Tolfenamic Acid M4A [periplasm] → H+ [cytosol] + Tolfenamic Acid M4A [cytosol]. Glucuronate transport in via proton symport Tolfenamic Acid M4A, periplasmatic, no gene assigned.
- N-(2-Methyl-3- Chloro-4-Hydroxyphenyl)-Anthranilic Acid [extracellular space] ⇌ N-(2-Methyl-3- Chloro-4-Hydroxyphenyl)-Anthranilic Acid [periplasm]. N-(2-Methyl-3- Chloro-4-Hydroxyphenyl)-Anthranilic Acid  diffusion extracellular to periplasm, no gene assigned.
- H+ [periplasm] + N-(2-Methyl-3- Chloro-4-Hydroxyphenyl)-Anthranilic Acid [periplasm] → H+ [cytosol] + N-(2-Methyl-3- Chloro-4-Hydroxyphenyl)-Anthranilic Acid [cytosol]. Glucuronate transport in via proton symport N-(2-Methyl-3- Chloro-4-Hydroxyphenyl)-Anthranilic Acid, periplasmatic, no gene assigned.
- Tolfenamic Acid M5A [extracellular space] ⇌ Tolfenamic Acid M5A [periplasm]. Tolfenamic Acid M5A diffusion extracellular to periplasm, no gene assigned.
- H+ [periplasm] + Tolfenamic Acid M5A [periplasm] → H+ [cytosol] + Tolfenamic Acid M5A [cytosol]. Glucuronate transport in via proton symport Tolfenamic Acid M5A, periplasmatic, no gene assigned.
- Tolfenamic Acid M5B [extracellular space] ⇌ Tolfenamic Acid M5B [periplasm]. Tolfenamic Acid M5B diffusion extracellular to periplasm, no gene assigned.
- H+ [periplasm] + Tolfenamic Acid M5B [periplasm] → H+ [cytosol] + Tolfenamic Acid M5B [cytosol]. Glucuronate transport in via proton symport Tolfenamic Acid M5B, periplasmatic, no gene assigned.
- N-(2-Methyl-3-Chloro-5-Hydroxyphenyl)-Anthranilic Acid [extracellular space] ⇌ N-(2-Methyl-3-Chloro-5-Hydroxyphenyl)-Anthranilic Acid [periplasm]. N-(2-Methyl-3-Chloro-5-Hydroxyphenyl)-Anthranilic Acid  diffusion extracellular to periplasm, no gene assigned.
- H+ [periplasm] + N-(2-Methyl-3-Chloro-5-Hydroxyphenyl)-Anthranilic Acid [periplasm] → H+ [cytosol] + N-(2-Methyl-3-Chloro-5-Hydroxyphenyl)-Anthranilic Acid [cytosol]. Glucuronate transport in via proton symport N-(2-Methyl-3-Chloro-5-Hydroxyphenyl)-Anthranilic Acid, periplasmatic, no gene assigned.
- N-(2-Methyl-3-Chloro-5-Hydroxyphenyl)-Anthranilic Acid [cytosol] → N-(2-Methyl-3-Chloro-5-Hydroxyphenyl)-Anthranilic Acid [periplasm]. beta-glucuronidase reaction product export N-(2-Methyl-3-Chloro-5-Hydroxyphenyl)-Anthranilic Acid, periplasmatic, no gene assigned.
- N-(2-Carboxy-3-Chlorophenyl)-Anthranilic Acid [extracellular space] ⇌ N-(2-Carboxy-3-Chlorophenyl)-Anthranilic Acid [periplasm]. N-(2-Carboxy-3-Chlorophenyl)-Anthranilic Acid  diffusion extracellular to periplasm, no gene assigned.
- H+ [periplasm] + N-(2-Carboxy-3-Chlorophenyl)-Anthranilic Acid [periplasm] → H+ [cytosol] + N-(2-Carboxy-3-Chlorophenyl)-Anthranilic Acid [cytosol]. Glucuronate transport in via proton symport N-(2-Carboxy-3-Chlorophenyl)-Anthranilic Acid, periplasmatic, no gene assigned.
- N-(2-Methyl-3-Chloro-4-Metoxyphenyl)-Anthranilic Acid [extracellular space] ⇌ N-(2-Methyl-3-Chloro-4-Metoxyphenyl)-Anthranilic Acid [periplasm]. N-(2-Methyl-3-Chloro-4-Metoxyphenyl)-Anthranilic Acid  diffusion extracellular to periplasm, no gene assigned.
- H+ [periplasm] + N-(2-Methyl-3-Chloro-4-Metoxyphenyl)-Anthranilic Acid [periplasm] → H+ [cytosol] + N-(2-Methyl-3-Chloro-4-Metoxyphenyl)-Anthranilic Acid [cytosol]. Glucuronate transport in via proton symport N-(2-Methyl-3-Chloro-4-Metoxyphenyl)-Anthranilic Acid, periplasmatic, no gene assigned.
- Tolfenamic Acid [cytosol] → Tolfenamic Acid [periplasm]. beta-glucuronidase reaction product export Tolfenamic Acid, periplasmatic, no gene assigned.
- Tolfenamic Acid [extracellular space] ⇌ Tolfenamic Acid [periplasm]. Tolfenamic Acid diffusion extracellular to periplasm, no gene assigned.
- Telmisartan Glucuronide [extracellular space] ⇌ Telmisartan Glucuronide [periplasm]. Telmisartan Glucuronide diffusion extracellular to periplasm, no gene assigned.
- H+ [periplasm] + Telmisartan Glucuronide [periplasm] → H+ [cytosol] + Telmisartan Glucuronide [cytosol]. Glucuronate transport in via proton symport Telmisartan Glucuronide, periplasmatic, no gene assigned.
- Telmisartan [cytosol] → Telmisartan [periplasm]. beta-glucuronidase reaction product export Telmisartan, periplasmatic, no gene assigned.
- Telmisartan [extracellular space] ⇌ Telmisartan [periplasm]. Telmisartan diffusion extracellular to periplasm, no gene assigned.
- thiomethyl-conjugate-acetaminophen [cytosol] → thiomethyl-conjugate-acetaminophen [periplasm]. beta-glucuronidase reaction product export thiomethyl-conjugate-acetaminophen, periplasmatic, no gene assigned.
- thiomethyl-conjugate-acetaminophen [extracellular space] ⇌ thiomethyl-conjugate-acetaminophen [periplasm]. thiomethyl-conjugate-acetaminophen diffusion extracellular to periplasm, no gene assigned.
- Trimethylamine N-oxide [extracellular space] ⇌ Trimethylamine N-oxide [periplasm]. Trimethylamine N-oxide diffusion extracellular to periplasm, no gene assigned.
- trimethylamine [extracellular space] ⇌ trimethylamine [periplasm]. trimethylamine diffusion extracellular to periplasm, no gene assigned.
- Tolcapone N-Acetyl Amino Glucuronide [extracellular space] ⇌ Tolcapone N-Acetyl Amino Glucuronide [periplasm]. Tolcapone N-Acetyl Amino Glucuronide diffusion extracellular to periplasm, no gene assigned.
- H+ [periplasm] + Tolcapone N-Acetyl Amino Glucuronide [periplasm] → H+ [cytosol] + Tolcapone N-Acetyl Amino Glucuronide [cytosol]. Glucuronate transport in via proton symport Tolcapone N-Acetyl Amino Glucuronide, periplasmatic, no gene assigned.
- Tolcapone N-Acetyl Amino Metabolite [cytosol] → Tolcapone N-Acetyl Amino Metabolite [periplasm]. beta-glucuronidase reaction product export Tolcapone N-Acetyl Amino Metabolite, periplasmatic, no gene assigned.
- Tolcapone N-Acetyl Amino Metabolite [extracellular space] ⇌ Tolcapone N-Acetyl Amino Metabolite [periplasm]. Tolcapone N-Acetyl Amino Metabolite diffusion extracellular to periplasm, no gene assigned.
- Tolcapone Amine Glucuronide [extracellular space] ⇌ Tolcapone Amine Glucuronide [periplasm]. Tolcapone Amine Glucuronide diffusion extracellular to periplasm, no gene assigned.
- H+ [periplasm] + Tolcapone Amine Glucuronide [periplasm] → H+ [cytosol] + Tolcapone Amine Glucuronide [cytosol]. Glucuronate transport in via proton symport Tolcapone Amine Glucuronide, periplasmatic, no gene assigned.
- Tolcapone Amine Derivative [cytosol] → Tolcapone Amine Derivative [periplasm]. beta-glucuronidase reaction product export Tolcapone Amine Derivative, periplasmatic, no gene assigned.
- Tolcapone Amine Derivative [extracellular space] ⇌ Tolcapone Amine Derivative [periplasm]. Tolcapone Amine Derivative diffusion extracellular to periplasm, no gene assigned.
- Tolcapone 3-Beta-D-Glucuronide [extracellular space] ⇌ Tolcapone 3-Beta-D-Glucuronide [periplasm]. Tolcapone 3-Beta-D-Glucuronide diffusion extracellular to periplasm, no gene assigned.
- H+ [periplasm] + Tolcapone 3-Beta-D-Glucuronide [periplasm] → H+ [cytosol] + Tolcapone 3-Beta-D-Glucuronide [cytosol]. Glucuronate transport in via proton symport Tolcapone 3-Beta-D-Glucuronide, periplasmatic, no gene assigned.
- Tolcapone [cytosol] → Tolcapone [periplasm]. beta-glucuronidase reaction product export Tolcapone?Ñ?è, periplasmatic, no gene assigned.
- Tolcapone [extracellular space] ⇌ Tolcapone [periplasm]. Tolcapone?Ñ?è diffusion extracellular to periplasm, no gene assigned.
- Tempol Hydroxylamine [cytosol] → Tempol Hydroxylamine [periplasm]. beta-glucuronidase reaction product export Tempol Hydroxylamine, periplasmatic, no gene assigned.
- Tempol Hydroxylamine [extracellular space] ⇌ Tempol Hydroxylamine [periplasm]. Tempol Hydroxylamine diffusion extracellular to periplasm, no gene assigned.
- Tempol 1-O-Glucuronide And 4-O-Glucoside [extracellular space] ⇌ Tempol 1-O-Glucuronide And 4-O-Glucoside [periplasm]. Tempol 1-O-Glucuronide And 4-O-Glucoside diffusion extracellular to periplasm, no gene assigned.
- H+ [periplasm] + Tempol 1-O-Glucuronide And 4-O-Glucoside [periplasm] → H+ [cytosol] + Tempol 1-O-Glucuronide And 4-O-Glucoside [cytosol]. Glucuronate transport in via proton symport Tempol 1-O-Glucuronide And 4-O-Glucoside, periplasmatic, no gene assigned.
- Tempol 4-O-Glucuronide [extracellular space] ⇌ Tempol 4-O-Glucuronide [periplasm]. Tempol 4-O-Glucuronide diffusion extracellular to periplasm, no gene assigned.
- H+ [periplasm] + Tempol 4-O-Glucuronide [periplasm] → H+ [cytosol] + Tempol 4-O-Glucuronide [cytosol]. Glucuronate transport in via proton symport Tempol 4-O-Glucuronide, periplasmatic, no gene assigned.
- Tempol 4-O-Glucoside [cytosol] → Tempol 4-O-Glucoside [periplasm]. beta-glucuronidase reaction product export Tempol 4-O-Glucoside, periplasmatic, no gene assigned.
- Tempol 4-O-Glucoside [extracellular space] ⇌ Tempol 4-O-Glucoside [periplasm]. Tempol 4-O-Glucoside diffusion extracellular to periplasm, no gene assigned.
- Trehalose [extracellular space] ⇌ Trehalose [periplasm]. Trehalose diffusion extracellular to periplasm, no gene assigned.
- Phosphoenolpyruvate [cytosol] + Trehalose [periplasm] → Pyruvate [cytosol] + alpha,alpha-Trehalose 6-phosphate [cytosol]. trehalose transport via PEP:Pyr PTS, periplasmatic (EC 2.7.1.69), no gene assigned.
- L-tryptophan [extracellular space] ⇌ L-tryptophan [periplasm]. L-tryptophan diffusion extracellular to periplasm, no gene assigned.
- H+ [periplasm] + L-tryptophan [periplasm] ⇌ H+ [cytosol] + L-tryptophan [cytosol]. L-tryptophan reversible transport via proton symport, periplasmatic, no gene assigned.
- thiomethyl-sulphoxide-acetaminophen-glucuronide [extracellular space] ⇌ thiomethyl-sulphoxide-acetaminophen-glucuronide [periplasm]. thiomethyl-sulphoxide-acetaminophen-glucuronide diffusion extracellular to periplasm, no gene assigned.
- H+ [periplasm] + thiomethyl-sulphoxide-acetaminophen-glucuronide [periplasm] → H+ [cytosol] + thiomethyl-sulphoxide-acetaminophen-glucuronide [cytosol]. Glucuronate transport in via proton symport thiomethyl-sulphoxide-acetaminophen-glucuronide, periplasmatic, no gene assigned.
- thiosulfate(2-) [extracellular space] ⇌ thiosulfate(2-) [periplasm]. thiosulfate(2-) diffusion extracellular to periplasm, no gene assigned.
- ATP [cytosol] + H2O [cytosol] + thiosulfate(2-) [periplasm] → ADP [cytosol] + H+ [cytosol] + phosphate [cytosol] + thiosulfate(2-) [cytosol]. thiosulfate transport via ABC system, periplasmatic (EC 3.6.3.25), no gene assigned.
- tetradecanoate (n-C14:0) [extracellular space] ⇌ tetradecanoate (n-C14:0) [periplasm]. tetradecanoate (n-C14:0) diffusion extracellular to periplasm, no gene assigned.
- H+ [periplasm] + tetradecanoate (n-C14:0) [periplasm] → H+ [cytosol] + tetradecanoate (n-C14:0) [cytosol]. Tetradecanoate transport via proton symport, periplasmatic, no gene assigned.
- L-tyrosine [extracellular space] ⇌ L-tyrosine [periplasm]. L-tyrosine diffusion extracellular to periplasm, no gene assigned.
- uracil [extracellular space] ⇌ uracil [periplasm]. uracil diffusion extracellular to periplasm, no gene assigned.
- H+ [periplasm] + uracil [periplasm] → H+ [cytosol] + uracil [cytosol]. uracil transport in via proton symport, periplasmatic, no gene assigned.
- Uridine [extracellular space] ⇌ Uridine [periplasm]. Uridine diffusion extracellular to periplasm, no gene assigned.
- H+ [periplasm] + Uridine [periplasm] ⇌ H+ [cytosol] + Uridine [cytosol]. Uridine Transport in via Proton Symport Reversible, periplasmatic, no gene assigned.
- Sodium [periplasm] + Uridine [periplasm] → Sodium [cytosol] + Uridine [cytosol]. Uridine Transport in via Sodium Symport, periplasmatic, no gene assigned.
- L-valine [extracellular space] ⇌ L-valine [periplasm]. L-valine diffusion extracellular to periplasm, no gene assigned.
- ATP [cytosol] + H2O [cytosol] + L-valine [periplasm] → ADP [cytosol] + H+ [cytosol] + phosphate [cytosol] + L-valine [cytosol]. L-valine transport via ABC system, periplasmatic, no gene assigned.
- H+ [periplasm] + L-valine [periplasm] ⇌ H+ [cytosol] + L-valine [cytosol]. L-valine reversible transport via proton symport, periplasmatic, no gene assigned.
- Xanthine [extracellular space] ⇌ Xanthine [periplasm]. Xanthine diffusion extracellular to periplasm, no gene assigned.
- H+ [periplasm] + Xanthine [periplasm] → H+ [cytosol] + Xanthine [cytosol]. xanthine transport in via proton symport, periplasmatic, no gene assigned.
- aldehydo-D-xylose [extracellular space] ⇌ aldehydo-D-xylose [periplasm]. aldehydo-D-xylose diffusion extracellular to periplasm, no gene assigned.
- ATP [cytosol] + H2O [cytosol] + aldehydo-D-xylose [periplasm] → ADP [cytosol] + H+ [cytosol] + phosphate [cytosol] + aldehydo-D-xylose [cytosol]. D-xylose transport via ABC system, periplasmatic, no gene assigned.
- aldehydo-D-xylose [periplasm] ⇌ aldehydo-D-xylose [cytosol]. D-Xylose Reversible Transport, periplasmatic, no gene assigned.
- Zinc [extracellular space] ⇌ Zinc [periplasm]. Zinc diffusion extracellular to periplasm, no gene assigned.
- ATP [cytosol] + H2O [cytosol] + Zinc [periplasm] → ADP [cytosol] + H+ [cytosol] + phosphate [cytosol] + Zinc [cytosol]. zinc transport via ABC system, periplasmatic (EC 3.6.3.5), no gene assigned.